One subsystem of Path2Models BMID000000141479, a genome-scale metabolic model of Helicobacter pylori (strain J99 / ATCC 700824): 16 reactions and 4 genes.
The model assigns no subsystems; reactions are grouped by the KEGG pathway of their KEGG reaction, so a group may be only a fragment of its pathway. Arrows are two-way because the pipeline did not curate directions.

reaction | equation | compartment | EC | gene rule | PMID
2-Acetolactate methylmutase | 3-hydroxy-3-methyl-2-oxobutanoate <=> 2-acetyllactate | intracellular | 1.1.1.86, 5.4.99.3 | jhp0313 | -
pyruvate:pyruvate acetaldehydetransferase (decarboxylating) | H(+) + 2 pyruvate <=> CO(2) + 2-acetyllactate | intracellular | 2.2.1.6, 4.1.3.18 | - | -
pyruvate:2-oxobutanoate acetaldehydetransferase (decarboxylating) | H(+) + 2-oxobutanoate + pyruvate <=> (S)-2-hydroxy-2-ethyl-3-oxobutanoate + CO(2) | intracellular | 2.2.1.6, 4.1.3.18 | - | -
(S)-2-Aceto-2-hydroxybutanoate:NADP+ oxidoreductase (isomerizing) | (S)-2-hydroxy-2-ethyl-3-oxobutanoate <=> (R)-3-hydroxy-3-methyl-2-oxopentanoate | intracellular | 1.1.1.86, 5.4.99.3 | jhp0313 | -
(R)-2,3-Dihydroxy-3-methylpentanoate:NADP+ oxidoreductase (isomerizing) | H(+) + (R)-3-hydroxy-3-methyl-2-oxopentanoate + NADPH <=> (2R,3R)-2,3-dihydroxy-3-methylpentanoate + NADP(+) | intracellular | 1.1.1.86 | jhp0313 | -
(R)-2,3-Dihydroxy-3-methylpentanoate hydro-lyase | H2O + (S)-3-methyl-2-oxovalerate <=> (2R,3R)-2,3-dihydroxy-3-methylpentanoate | intracellular | 4.2.1.9 | MetaCyc_GJB9_1053_MONOMER | -
(R)-2,3-Dihydroxy-3-methylbutanoate:NADP+ oxidoreductase (isomerizing) | H(+) + 3-hydroxy-3-methyl-2-oxobutanoate + NADPH <=> NADP(+) + 2,3-dihydroxy-3-methylbutanoate | intracellular | 1.1.1.86 | jhp0313 | -
2,3-Dihydroxy-3-methylbutanoate hydro-lyase | 2,3-dihydroxy-3-methylbutanoate <=> H2O + 3-methyl-2-oxobutanoate | intracellular | 4.2.1.9 | MetaCyc_GJB9_1053_MONOMER | -
L-Valine:2-oxoglutarate aminotransferase | 3-methyl-2-oxobutanoate + L-glutamate <=> L-valine zwitterion + 2-oxoglutarate | intracellular | 2.6.1.42, 2.6.1.6 | jhp1361 or MetaCyc_GJB9_1400_MONOMER | -
L-Isoleucine:2-oxoglutarate aminotransferase | 2-oxoglutarate + L-isoleucine zwitterion <=> (S)-3-methyl-2-oxovalerate + L-glutamate | intracellular | 2.6.1.42, 2.6.1.67 | jhp1361 or MetaCyc_GJB9_1400_MONOMER | -
L-Isoleucine:NAD+ oxidoreductase(deaminating) | H2O + L-isoleucine zwitterion + NAD(+) <=> H(+) + NADH(2-) + NH4(+) + (S)-3-methyl-2-oxovalerate | intracellular | 1.4.1.9 | jhp1361 | -
L-leucine:NAD+ oxidoreductase (deaminating) | H(+) + NADH(2-) + NH4(+) + 4-methyl-2-oxopentanoate <=> L-leucine zwitterion + H2O + NAD(+) | intracellular | 1.4.1.9 | jhp1361 | -
L-Leucine:2-oxoglutarate aminotransferase | 4-methyl-2-oxopentanoate + L-glutamate <=> L-leucine zwitterion + 2-oxoglutarate | intracellular | 2.6.1.42, 2.6.1.6, 2.6.1.67 | jhp1361 or MetaCyc_GJB9_1400_MONOMER | -
L-Valine:NAD+ oxidoreductase(deaminating) | H(+) + NADH(2-) + NH4(+) + 3-methyl-2-oxobutanoate <=> L-valine zwitterion + H2O + NAD(+) | intracellular | 1.4.1.23, 1.4.1.9 | jhp1361 | -
L-Valine:pyruvate aminotransferase | 3-methyl-2-oxobutanoate + L-alanine zwitterion <=> L-valine zwitterion + pyruvate | intracellular | 2.6.1.66 | jhp1361 | -
L-threonine ammonia-lyase (2-oxobutanoate-forming) | NH4(+) + 2-oxobutanoate <=> L-threonine zwitterion | intracellular | 4.3.1.19 | - | -

Genes: jhp1361, MetaCyc_GJB9_1400_MONOMER, jhp0313, MetaCyc_GJB9_1053_MONOMER

Subsystem: Valine, leucine and isoleucine biosynthesis